One subsystem of AGORA2 Klebsiella pneumoniae subsp pneumoniae KPNIH16, a genome-scale metabolic model of Klebsiella pneumoniae subsp pneumoniae KPNIH16, version 2.01: 24 reactions and 24 genes.
Reactions are grouped by the subsystem they have in other AGORA2 strains.

1. S-Adenosyl-L-methionine:cytochrome-c-L-lysine N6-methyltransferase
   Protein N6,N6-dimethyl-L-lysine + S-Adenosyl-L-methionine <-> Protein N6,N6,N6-trimethyl-L-lysine + S-Adenosyl-L-homocysteine  (cytoplasm)
   Genes: KPNIH16_RS26915

2. S-Adenosyl-L-methionine:calmodulin-L-lysine N6-methyltransferase
   S-Adenosyl-L-methionine + Calmodulin L-lysine <-> S-Adenosyl-L-homocysteine + Calmodulin N6-methyl-L-lysine + H+  (cytoplasm)
   Genes: KPNIH16_RS26915

3. S-adenosyl-L-methionine:16-methoxy-2,3-dihydro-3-hydroxytabersonine N-methyltransferase
   16-Methoxy-2,3-dihydro-3-hydroxytabersonine + S-Adenosyl-L-methionine <-> S-Adenosyl-L-homocysteine + Deacetoxyvindoline + H+  (cytoplasm)
   Genes: KPNIH16_RS07985 or WP_002888841.1

4. S-Adenosyl-L-methionine:5,7,4-trihydroxyflavone 4-O-methyltransferase
   S-Adenosyl-L-methionine + Apigenin <-> Acacetin + S-Adenosyl-L-homocysteine + H+  (cytoplasm)
   Genes: KPNIH16_RS11310 or WP_002907788.1

5. 2,7-dihydroxy-4-methoxyisoflavanone hydro-lyase
   2,7-Dihydroxy-4-methoxyisoflavanone <-> Formononetin + H2O  (cytoplasm)
   Genes: WP_002894164.1

6. hydroxycinnamoyl-CoA:anthocyanidin 3,5-diglucoside 5-O-glucoside-6-O-hydroxycinnamoyltransferase
   Caffeoyl-CoA + Pelargonidin 3,5-di-beta-D-glucoside <-> CoA + H+ + Pelargonidin 3-glucoside 5-caffeoylglucoside  (cytoplasm)
   Genes: KPNIH16_RS09625

7. hydroxycinnamoyl-CoA:anthocyanidin 3,5-diglucoside 5-O-glucoside-6-O-hydroxycinnamoyltransferase
   Caffeoyl-CoA + Delphinidin 3,5-diglucoside <-> CoA + Delphinidin 3-glucoside 5-caffoyl-glucoside + H+  (cytoplasm)
   Genes: KPNIH16_RS09625

8. hydroxycinnamoyl-CoA:anthocyanidin 3,5-diglucoside 5-O-glucoside-6-O-hydroxycinnamoyltransferase
   4-coumaroyl-CoA(4-) + Pelargonidin 3,5-di-beta-D-glucoside <-> Pelargonidin 3-O-beta-D-glucoside 5-O-(6-coumaroyl-beta-D-glucoside) + CoA  (cytoplasm)
   Genes: KPNIH16_RS09625

9. hydroxycinnamoyl-CoA:anthocyanidin 3,5-diglucoside 5-O-glucoside-6-O-hydroxycinnamoyltransferase
   4-coumaroyl-CoA(4-) + Delphinidin 3,5-diglucoside <-> Delphinidin 3-O-beta-D-glucoside 5-O-(6-coumaroyl-beta-D-glucoside) + CoA  (cytoplasm)
   Genes: KPNIH16_RS09625

10. hydroxycinnamoyl-CoA:anthocyanidin 3,5-diglucoside 5-O-glucoside-6-O-hydroxycinnamoyltransferase
   Caffeoyl-CoA + Cyanin <-> Cyanidin 3-glucoside 5-caffeoylglucoside + CoA + H+  (cytoplasm)
   Genes: KPNIH16_RS09625

11. hydroxycinnamoyl-CoA:anthocyanidin 3,5-diglucoside 5-O-glucoside-6-O-hydroxycinnamoyltransferase
   4-coumaroyl-CoA(4-) + Cyanin <-> Cyanidin 3-O-beta-D-glucoside 5-O-(6-coumaroyl-beta-D-glucoside) + CoA  (cytoplasm)
   Genes: KPNIH16_RS09625

12. 2-hydroxy-2,3-dihydrogenistein hydro-lyase (genistein-forming)
   2-Hydroxy-2,3-dihydrogenistein <-> Genistein + H2O  (cytoplasm)
   Genes: WP_002894164.1

13. Malonyl-CoA:anthranilate N-malonyltransferase
   anthranilate + Malonyl-CoA <-> CoA + N-Malonylanthranilate  (cytoplasm)
   Genes: KPNIH16_RS07790 or WP_002889295.1

14. 4-Methylcatechol:oxygen 1,2-oxidoreductase(decyclizing)
   4-Methylcatechol + O2 <-> 3-Methyl-cis,cis-muconate + 2 H+  (cytoplasm)
   Genes: WP_002906469.1 or KPNIH16_RS12665

15. (R)-mandelate:NAD+ 2-oxidoreductase
   NAD+ + (R)-Mandelate <-> Benzoylformate + H+ + NADH  (cytoplasm)
   Genes: KPNIH16_RS08685 or WP_002905425.1 or KPNIH16_RS17385 or WP_002913227.1 or WP_002920570.1

16. quercetin:oxygen 2,3-oxidoreductase (decyclizing)
   O2 + Quercetin <-> 2-Protocatechoylphloroglucinolcarboxylate + carbon monoxide  (cytoplasm)
   Genes: WP_002920779.1 or WP_002898931.1

17. (R)-(+)-Citronellal:NAD+ Oxidoreductase
   H2O + NAD+ + (R)-(+)-Citronellal <-> Citronellate + 2 H+ + NADH  (cytoplasm)
   Genes: WP_002905425.1 or KPNIH16_RS08685 or KPNIH16_RS17385 or WP_002913227.1 or WP_002920570.1

18. (S)-(-)-Citronellal:NAD+ Oxidoreductase
   H2O + NAD+ + (S)-3,7-Dimethyloct-6-enal <-> Citronellate + 2 H+ + NADH  (cytoplasm)
   Genes: KPNIH16_RS17385 or WP_002905425.1 or KPNIH16_RS08685 or WP_002920570.1 or WP_002913227.1

19. UDPglucose:trans-cinnamate beta-D-glucosyltransferase
   trans-Cinnamate + UDPglucose <-> trans-Cinnamoyl beta-D-glucoside + UDP  (cytoplasm)
   Genes: WP_002883321.1

20. 2,7,4-trihydroxyisoflavanone hydro-lyase (daidzein-forming)
   2,7,4-Trihydroxyisoflavanone <-> Daidzein + H2O  (cytoplasm)
   Genes: WP_002894164.1

21. thiomorpholine-3-carboxylate:NADP+ 5,6-oxidoreductase
   NADP+ + Thiomorpholine 3-carboxylate <-> 3,4-Dehydrothiomorpholine-3-carboxylate + H+ + NADPH  (cytoplasm)
   Genes: WP_002898812.1 or KPNIH16_RS13790

22. thiomorpholine-3-carboxylate:NAD+ 5,6-oxidoreductase
   NAD+ + Thiomorpholine 3-carboxylate <-> 3,4-Dehydrothiomorpholine-3-carboxylate + H+ + NADH  (cytoplasm)
   Genes: KPNIH16_RS13790 or WP_002898812.1

23. violaxanthin-neoxanthin isomerase (epoxide-opening)
   Violaxanthin <-> Neoxanthin  (cytoplasm)
   Genes: KPNIH16_RS08765 or KPNIH16_RS22075 or KPNIH16_RS20490

24. violaxanthin-neoxanthin isomerase (epoxide-opening)
   9-cis-Neoxanthin <-> 9-cis-Violaxanthin  (cytoplasm)
   Genes: KPNIH16_RS08765 or KPNIH16_RS20490 or KPNIH16_RS22075

Subsystem: Flavonoid, isoflavonoid, and polyphenol metabolism